# Biosynthesis of amino acids - Methylosinus sporium
KEGG pathway mspr01230
Organism: Methylosinus sporium (Prokaryotes > Bacteria > Alphaproteobacteria > Methylosinus)
The steps and any description are KEGG's general ones. This genome's genes are matched to them by orthology.
Only part of this genome's gene assignments is listed here.
Class: Pathway map

This map presents a modular architecture of the biosynthesis pathways of twenty amino acids, which may be viewed as consisting of the core part and its extensions. The core part is the KEGG module for conversion of three-carbon compounds from glyceraldehyde-3P to pyruvate, together with the pathways around serine and glycine. This KEGG module is the most conserved one in the KEGG MODULE database and is found in almost all the completely sequenced genomes. The extensions are the pathways containing the reaction modules RM001, RM033, RM032, and RM002 for biosynthesis of branched-chain amino acids (left) and basic amino acids (bottom), and the pathways for biosynthesis of histidine and aromatic amino acids (top right). It is interesting to note that the so-called essential amino acids that cannot be synthesized in human and other organisms generally appear in these extensions. Furthermore, the bottom extension of basic amino acids appears to be most divergent containing multiple pathways for lysine biosynthesis and multiple gene sets for arginine biosynthesis.

## Valine/isoleucine biosynthesis, pyruvate => valine / 2-oxobutanoate => isoleucine (module M00019, complete in this genome)
(1) Pyruvate => (S)-2-Acetolactate. (S)-2-Acetolactate + CO2 <=> 2 Pyruvate (R00226, EC 2.2.1.6). Catalysed by acetolactate synthase I/III small subunit: ilvN (MSP5_003337).
(2) (S)-2-Acetolactate <=> 3-Hydroxy-3-methyl-2-oxobutanoic acid (R05071, EC 1.1.1.86). Catalysed by ketol-acid reductoisomerase: ilvC (MSP5_003336).
(3) 3-Hydroxy-3-methyl-2-oxobutanoic acid => (R)-2,3-Dihydroxy-3-methylbutanoate. (R)-2,3-Dihydroxy-3-methylbutanoate + NADP+ <=> 3-Hydroxy-3-methyl-2-oxobutanoic acid + NADPH + H+ (R04440, EC 1.1.1.86). Catalysed by ketol-acid reductoisomerase: ilvC.
* Alternative to steps 2-3: (S)-2-Acetolactate => (R)-2,3-Dihydroxy-3-methylbutanoate. (R)-2,3-Dihydroxy-3-methylbutanoate + NADP+ <=> (S)-2-Acetolactate + NADPH + H+ (R04439, EC 1.1.1.86). Catalysed by ketol-acid reductoisomerase: ilvC.
(4) (R)-2,3-Dihydroxy-3-methylbutanoate => 3-Methyl-2-oxobutanoic acid. (R)-2,3-Dihydroxy-3-methylbutanoate <=> 3-Methyl-2-oxobutanoic acid + H2O (R04441, EC 4.2.1.9). Catalysed by dihydroxy-acid dehydratase: ilvD (MSP5_000406).
(5) 3-Methyl-2-oxobutanoic acid <=> L-Valine. Reaction R01214.
(6) New starting compound: 2-Oxobutanoate => (S)-2-Aceto-2-hydroxybutanoate. Pyruvate + 2-Oxobutanoate <=> (S)-2-Aceto-2-hydroxybutanoate + CO2 (R08648, EC 2.2.1.6). Catalysed by acetolactate synthase I/III small subunit: ilvN.
(7) (S)-2-Aceto-2-hydroxybutanoate <=> (R)-3-Hydroxy-3-methyl-2-oxopentanoate (R05069, EC 1.1.1.86). Catalysed by ketol-acid reductoisomerase: ilvC.
(8) (R)-3-Hydroxy-3-methyl-2-oxopentanoate => (R)-2,3-Dihydroxy-3-methylpentanoate. (R)-2,3-Dihydroxy-3-methylpentanoate + NADP+ <=> (R)-3-Hydroxy-3-methyl-2-oxopentanoate + NADPH + H+ (R05068, EC 1.1.1.86). Catalysed by ketol-acid reductoisomerase: ilvC.
(9) (R)-2,3-Dihydroxy-3-methylpentanoate => (S)-3-Methyl-2-oxopentanoic acid. (R)-2,3-Dihydroxy-3-methylpentanoate <=> (S)-3-Methyl-2-oxopentanoic acid + H2O (R05070, EC 4.2.1.9). Catalysed by dihydroxy-acid dehydratase: ilvD.
(10) (S)-3-Methyl-2-oxopentanoic acid <=> L-Isoleucine. Reaction R02199.

## Histidine biosynthesis, PRPP => histidine (module M00026, complete in this genome)
(1) 5-Phospho-alpha-D-ribose 1-diphosphate => 1-(5-Phospho-D-ribosyl)-ATP. 1-(5-Phospho-D-ribosyl)-ATP + Diphosphate <=> ATP + 5-Phospho-alpha-D-ribose 1-diphosphate (R01071, EC 2.4.2.17). Catalysed by ATP phosphoribosyltransferase: hisG (MSP5_002229).
(2) 1-(5-Phospho-D-ribosyl)-ATP => Phosphoribosyl-AMP. Reaction R04035.
(3) Phosphoribosyl-AMP => 5-(5-Phospho-D-ribosylaminoformimino)-1-(5-phosphoribosyl)-imidazole-4-carboxamide. Phosphoribosyl-AMP + H2O <=> 5-(5-Phospho-D-ribosylaminoformimino)-1-(5-phosphoribosyl)-imidazole-4-carboxamide (R04037, EC 3.5.4.19). Catalysed by phosphoribosyl-AMP cyclohydrolase: hisI (MSP5_003203).
(4) 5-(5-Phospho-D-ribosylaminoformimino)-1-(5-phosphoribosyl)-imidazole-4-carboxamide <=> N-(5'-Phospho-D-1'-ribulosylformimino)-5-amino-1-(5''-phospho-D-ribosyl)-4-imidazolecarboxamide (R04640, EC 5.3.1.16). Catalysed by phosphoribosylformimino-5-aminoimidazole carboxamide ribotide isomerase: hisA (MSP5_000066).
(5) N-(5'-Phospho-D-1'-ribulosylformimino)-5-amino-1-(5''-phospho-D-ribosyl)-4-imidazolecarboxamide => D-erythro-1-(Imidazol-4-yl)glycerol 3-phosphate. N-(5'-Phospho-D-1'-ribulosylformimino)-5-amino-1-(5''-phospho-D-ribosyl)-4-imidazolecarboxamide + L-Glutamine <=> D-erythro-1-(Imidazol-4-yl)glycerol 3-phosphate + 1-(5'-Phosphoribosyl)-5-amino-4-imidazolecarboxamide + L-Glutamate (R04558, EC 4.3.2.10). Catalysed by imidazole glycerol-phosphate synthase subunit HisF: hisF (MSP5_000067); imidazole glycerol-phosphate synthase subunit HisH: hisH (MSP5_000065).
(6) D-erythro-1-(Imidazol-4-yl)glycerol 3-phosphate => 3-(Imidazol-4-yl)-2-oxopropyl phosphate. Reaction R03457.
(7) 3-(Imidazol-4-yl)-2-oxopropyl phosphate => L-Histidinol phosphate. L-Histidinol phosphate + 2-Oxoglutarate <=> 3-(Imidazol-4-yl)-2-oxopropyl phosphate + L-Glutamate (R03243, EC 2.6.1.9). Catalysed by histidinol-phosphate aminotransferase: hisC (MSP5_001230).
(8) L-Histidinol phosphate => L-Histidinol. L-Histidinol phosphate + H2O <=> L-Histidinol + Orthophosphate (R03013, EC 3.1.3.15). Catalysed by histidinol-phosphatase: hisN (MSP5_000610).
(9) L-Histidinol => L-Histidinal. L-Histidinol + NAD+ <=> L-Histidinal + NADH + H+ (R03012, EC 1.1.1.23). Catalysed by histidinol dehydrogenase: hisD (MSP5_000198).
(10) L-Histidinal => L-Histidine. L-Histidinal + H2O + NAD+ <=> L-Histidine + NADH + H+ (R01163, EC 1.1.1.23). Catalysed by histidinol dehydrogenase: hisD.

## Lysine biosynthesis, succinyl-DAP pathway, aspartate => lysine (module M00016, complete in this genome)
(1) L-Aspartate => 4-Phospho-L-aspartate. Reaction R00480.
(2) 4-Phospho-L-aspartate => L-Aspartate 4-semialdehyde. Reaction R02291.
(3) L-Aspartate 4-semialdehyde => (2S,4S)-4-Hydroxy-2,3,4,5-tetrahydrodipicolinate. Reaction R10147.
(4) (2S,4S)-4-Hydroxy-2,3,4,5-tetrahydrodipicolinate => 2,3,4,5-Tetrahydrodipicolinate. 2,3,4,5-Tetrahydrodipicolinate + NAD+ + H2O <=> (2S,4S)-4-Hydroxy-2,3,4,5-tetrahydrodipicolinate + NADH + H+ (R04198, EC 1.17.1.8). Catalysed by 4-hydroxy-tetrahydrodipicolinate reductase: dapB (MSP5_001379). Alternatively: 2,3,4,5-Tetrahydrodipicolinate + NADP+ + H2O <=> (2S,4S)-4-Hydroxy-2,3,4,5-tetrahydrodipicolinate + NADPH + H+ (R04199, EC 1.17.1.8). Catalysed by 4-hydroxy-tetrahydrodipicolinate reductase: dapB.
(5) 2,3,4,5-Tetrahydrodipicolinate => N-Succinyl-2-L-amino-6-oxoheptanedioate. Succinyl-CoA + 2,3,4,5-Tetrahydrodipicolinate + H2O <=> CoA + N-Succinyl-2-L-amino-6-oxoheptanedioate (R04365, EC 2.3.1.117). Catalysed by 2,3,4,5-tetrahydropyridine-2,6-dicarboxylate N-succinyltransferase: dapD (MSP5_003074).
(6) N-Succinyl-2-L-amino-6-oxoheptanedioate => N-Succinyl-LL-2,6-diaminoheptanedioate. Reaction R04475.
(7) N-Succinyl-LL-2,6-diaminoheptanedioate => LL-2,6-Diaminoheptanedioate. N-Succinyl-LL-2,6-diaminoheptanedioate + H2O <=> Succinate + LL-2,6-Diaminoheptanedioate (R02734, EC 3.5.1.18). Catalysed by succinyl-diaminopimelate desuccinylase: dapE (MSP5_003567).
(8) LL-2,6-Diaminoheptanedioate <=> meso-2,6-Diaminoheptanedioate (R02735, EC 5.1.1.7). Catalysed by diaminopimelate epimerase: dapF (MSP5_003752).
(9) meso-2,6-Diaminoheptanedioate => L-Lysine. meso-2,6-Diaminoheptanedioate <=> L-Lysine + CO2 (R00451, EC 4.1.1.20). Catalysed by diaminopimelate decarboxylase: lysA (MSP5_003003).

## Tryptophan biosynthesis, chorismate => tryptophan (module M00023, complete in this genome)
(1) Chorismate => Anthranilate. Chorismate + Ammonia <=> Anthranilate + Pyruvate + H2O (R00985, EC 4.1.3.27). Catalysed by anthranilate synthase component I: trpE (MSP5_001609). Alternatively: Chorismate + L-Glutamine <=> Anthranilate + Pyruvate + L-Glutamate (R00986, EC 4.1.3.27). Catalysed by anthranilate synthase component I: trpE.
(2) Anthranilate => N-(5-Phospho-D-ribosyl)anthranilate. Reaction R01073.
(3) N-(5-Phospho-D-ribosyl)anthranilate => 1-(2-Carboxyphenylamino)-1-deoxy-D-ribulose 5-phosphate. Reaction R03509.
(4) 1-(2-Carboxyphenylamino)-1-deoxy-D-ribulose 5-phosphate => Indoleglycerol phosphate. Reaction R03508.
(5) Indoleglycerol phosphate => L-Tryptophan. L-Serine + Indoleglycerol phosphate <=> L-Tryptophan + D-Glyceraldehyde 3-phosphate + H2O (R02722, EC 4.2.1.20). Catalysed by tryptophan synthase alpha chain: trpA (MSP5_003155).

## Ornithine biosynthesis, glutamate => ornithine (module M00028, complete in this genome)
(1) L-Glutamate => N-Acetyl-L-glutamate. Reaction R00259.
(2) N-Acetyl-L-glutamate => N-Acetyl-L-glutamate 5-phosphate. ATP + N-Acetyl-L-glutamate <=> ADP + N-Acetyl-L-glutamate 5-phosphate (R02649, EC 2.7.2.8). Catalysed by acetylglutamate kinase: argB (MSP5_003081).
(3) N-Acetyl-L-glutamate 5-phosphate => N-Acetyl-L-glutamate 5-semialdehyde. N-Acetyl-L-glutamate 5-semialdehyde + Orthophosphate + NADP+ <=> N-Acetyl-L-glutamate 5-phosphate + NADPH + H+ (R03443, EC 1.2.1.38). Catalysed by N-acetyl-gamma-glutamyl-phosphate reductase: argC (MSP5_001392).
(4) N-Acetyl-L-glutamate 5-semialdehyde => N-Acetylornithine. Reaction R02283.
(5) N-Acetylornithine => L-Ornithine. N-Acetylornithine + H2O <=> Acetate + L-Ornithine (R00669, EC 3.5.1.16). Catalysed by acetylornithine deacetylase: argE (MSP5_000268).

## Arginine biosynthesis, ornithine => arginine (module M00844, complete in this genome)
(1) Carbamoyl phosphate + L-Ornithine => L-Citrulline. Carbamoyl phosphate + L-Ornithine <=> Orthophosphate + L-Citrulline (R01398, EC 2.1.3.3). Catalysed by ornithine carbamoyltransferase: argF (MSP5_002428).
(2) L-Citrulline + L-Aspartate => N-(L-Arginino)succinate. ATP + L-Citrulline + L-Aspartate <=> AMP + Diphosphate + N-(L-Arginino)succinate (R01954, EC 6.3.4.5). Catalysed by argininosuccinate synthase: MSP5_002487.
(3) N-(L-Arginino)succinate => L-Arginine + Fumarate. N-(L-Arginino)succinate <=> Fumarate + L-Arginine (R01086, EC 4.3.2.1). Catalysed by argininosuccinate lyase: argH (MSP5_003012).

## Citrate cycle, first carbon oxidation, oxaloacetate => 2-oxoglutarate (module M00010, complete in this genome)
(1) Oxaloacetate + Acetyl-CoA => Citrate. Citrate + CoA <=> Acetyl-CoA + H2O + Oxaloacetate (R00351, EC 2.3.3.1). Catalysed by citrate synthase: gltA (MSP5_000490).
(2) Citrate => Isocitrate. Citrate <=> cis-Aconitate + H2O (R01325, EC 4.2.1.3). Catalysed by aconitate hydratase A / 2-methylisocitrate dehydratase: acnA (MSP5_002654). Then: Isocitrate <=> cis-Aconitate + H2O (R01900, EC 4.2.1.3). Catalysed by aconitate hydratase A / 2-methylisocitrate dehydratase: acnA. Alternatively: Citrate <=> Isocitrate (R01324, EC 4.2.1.3). Catalysed by aconitate hydratase A / 2-methylisocitrate dehydratase: acnA.
(3) Isocitrate => 2-Oxoglutarate. Reaction R01899 then R00268 or R00267 or R00709.

## Proline biosynthesis, glutamate => proline (module M00015, complete in this genome)
(1) L-Glutamate => L-Glutamyl 5-phosphate. ATP + L-Glutamate <=> ADP + L-Glutamyl 5-phosphate (R00239, EC 2.7.2.11). Catalysed by glutamate 5-kinase: proB (MSP5_000802).
(2) L-Glutamyl 5-phosphate => L-Glutamate 5-semialdehyde. Reaction R03313.
(3) L-Glutamate 5-semialdehyde => (S)-1-Pyrroline-5-carboxylate. L-Glutamate 5-semialdehyde <=> (S)-1-Pyrroline-5-carboxylate + H2O (R03314). Non-enzymatic.
(4) (S)-1-Pyrroline-5-carboxylate => L-Proline. L-Proline + NADP+ <=> (S)-1-Pyrroline-5-carboxylate + NADPH + H+ (R01251, EC 1.5.1.2). Catalysed by pyrroline-5-carboxylate reductase: proC (MSP5_000386).

## Shikimate pathway, phosphoenolpyruvate + erythrose-4P => chorismate (module M00022, partly present)
(1) Phosphoenolpyruvate + D-Erythrose 4-phosphate => 2-Dehydro-3-deoxy-D-arabino-heptonate 7-phosphate. Phosphoenolpyruvate + D-Erythrose 4-phosphate + H2O <=> 2-Dehydro-3-deoxy-D-arabino-heptonate 7-phosphate + Orthophosphate (R01826, EC 2.5.1.54). Catalysed by 3-deoxy-7-phosphoheptulonate synthase: MSP5_002812.
(2) 2-Dehydro-3-deoxy-D-arabino-heptonate 7-phosphate => 3-Dehydroquinate. 2-Dehydro-3-deoxy-D-arabino-heptonate 7-phosphate <=> 3-Dehydroquinate + Orthophosphate (R03083, EC 4.2.3.4). Catalysed by 3-dehydroquinate synthase: aroB (MSP5_003331).
(3) 3-Dehydroquinate => 3-Dehydroshikimate. 3-Dehydroquinate <=> 3-Dehydroshikimate + H2O (R03084, EC 4.2.1.10). Catalysed by 3-dehydroquinate dehydratase II: aroQ (MSP5_003829).
(4) 3-Dehydroshikimate => Shikimate. Reaction R02413.
(5) Shikimate => Shikimate 3-phosphate. Reaction R02412.
(6) Shikimate 3-phosphate => 5-O-(1-Carboxyvinyl)-3-phosphoshikimate. Phosphoenolpyruvate + Shikimate 3-phosphate <=> Orthophosphate + 5-O-(1-Carboxyvinyl)-3-phosphoshikimate (R03460, EC 2.5.1.19). Catalysed by 3-phosphoshikimate 1-carboxyvinyltransferase: aroA (MSP5_001184).
(7) 5-O-(1-Carboxyvinyl)-3-phosphoshikimate => Chorismate. 5-O-(1-Carboxyvinyl)-3-phosphoshikimate <=> Chorismate + Orthophosphate (R01714, EC 4.2.3.5). Catalysed by chorismate synthase: aroC (MSP5_002006), aroC (MSP5_003781).

## Pentose phosphate pathway, non-oxidative phase, fructose-6P => ribose-5P (module M00007, partly present)
(1) D-Fructose 6-phosphate + D-Glyceraldehyde 3-phosphate <=> D-Erythrose 4-phosphate + D-Xylulose 5-phosphate (R01067, EC 2.2.1.1). Catalysed by transketolase: MSP5_001553, tkt (MSP5_003699).
(2) D-Erythrose 4-phosphate + D-Fructose 6-phosphate <=> Sedoheptulose 7-phosphate + D-Glyceraldehyde 3-phosphate. Reaction R08575.
(3) Sedoheptulose 7-phosphate + D-Glyceraldehyde 3-phosphate <=> D-Ribose 5-phosphate + D-Xylulose 5-phosphate (R01641, EC 2.2.1.1). Catalysed by transketolase: MSP5_001553, tkt.
(4) D-Xylulose 5-phosphate <=> D-Ribulose 5-phosphate. D-Ribulose 5-phosphate <=> D-Xylulose 5-phosphate (R01529, EC 5.1.3.1). Catalysed by ribulose-phosphate 3-epimerase: rpe (MSP5_003696).
(5) D-Ribulose 5-phosphate <=> D-Ribose 5-phosphate. D-Ribose 5-phosphate <=> D-Ribulose 5-phosphate (R01056, EC 5.3.1.6). Catalysed by ribose 5-phosphate isomerase A: rpiA (MSP5_002570).

## Isoleucine biosynthesis, pyruvate => 2-oxobutanoate (module M00535, partly present)
(1) Pyruvate => (R)-2-Methylmalate. Reaction R07399.
(2) (R)-2-Methylmalate => 2-Methylmaleate. (R)-2-Methylmalate <=> 2-Methylmaleate + H2O (R03896, EC 4.2.1.35). Catalysed by 3-isopropylmalate/(R)-2-methylmalate dehydratase large subunit: leuC (MSP5_001508); 3-isopropylmalate/(R)-2-methylmalate dehydratase small subunit: leuD (MSP5_002790).
(3) 2-Methylmaleate => D-erythro-3-Methylmalate. 2-Methylmaleate + H2O <=> D-erythro-3-Methylmalate (R03898, EC 4.2.1.35). Catalysed by 3-isopropylmalate/(R)-2-methylmalate dehydratase large subunit: leuC; 3-isopropylmalate/(R)-2-methylmalate dehydratase small subunit: leuD.
(4) D-erythro-3-Methylmalate => 2-Oxobutanoate. 2-Oxobutanoate + CO2 + NADH + H+ <=> D-erythro-3-Methylmalate + NAD+ (R00994, EC 1.1.1.85). Catalysed by 3-isopropylmalate dehydrogenase: leuB (MSP5_002549).

## Serine biosynthesis, glycerate-3P => serine (module M00020, partly present)
(1) 3-Phospho-D-glycerate <=> 3-Phosphonooxypyruvate. 3-Phospho-D-glycerate + NAD+ <=> 3-Phosphonooxypyruvate + NADH + H+ (R01513, EC 1.1.1.95). Catalysed by D-3-phosphoglycerate dehydrogenase / 2-oxoglutarate reductase: serA (MSP5_001906).
(2) 3-Phosphonooxypyruvate <=> O-Phospho-L-serine. Reaction R04173.
(3) O-Phospho-L-serine => L-Serine. O-Phospho-L-serine + H2O <=> L-Serine + Orthophosphate (R00582, EC 3.1.3.3). Catalysed by phosphoserine phosphatase: serB (MSP5_000216).

## Formaldehyde assimilation, ribulose monophosphate pathway (module M00345, partly present)
(1) D-Ribulose 5-phosphate + Formaldehyde <=> D-arabino-Hex-3-ulose 6-phosphate. Reaction R05338.
(2) D-arabino-Hex-3-ulose 6-phosphate <=> D-Fructose 6-phosphate. Reaction R05339.
(3) D-Fructose 6-phosphate <=> D-Fructose 1,6-bisphosphate. ATP + D-Fructose 6-phosphate <=> ADP + D-Fructose 1,6-bisphosphate (R00756, EC 2.7.1.11). Catalysed by ATP-dependent phosphofructokinase / diphosphate-dependent phosphofructokinase: MSP5_003530.
(4) D-Fructose 1,6-bisphosphate <=> D-Glyceraldehyde 3-phosphate. D-Fructose 1,6-bisphosphate <=> Glycerone phosphate + D-Glyceraldehyde 3-phosphate (R01068, EC 4.1.2.13). Catalysed by fructose-bisphosphate aldolase, class II: fba (MSP5_003698).

## Further reactions
* L-Homoserine => O-Phospho-L-homoserine. ATP + L-Homoserine <=> ADP + O-Phospho-L-homoserine (R01771, EC 2.7.1.39). Catalysed by homoserine kinase type II: thrB (MSP5_002264).
* L-Cystathionine => L-Homocysteine. L-Cystathionine + H2O <=> L-Homocysteine + Ammonia + Pyruvate (R01286, EC 4.4.1.13). Catalysed by cysteine-S-conjugate beta-lyase: metC (MSP5_000882).
* L-Homocysteine => L-Methionine. 5-Methyltetrahydrofolate + L-Homocysteine <=> Tetrahydrofolate + L-Methionine (R00946, EC 2.1.1.13). Catalysed by 5-methyltetrahydrofolate--homocysteine methyltransferase: metH (MSP5_003228).
* N-Acetyl-L-citrulline => L-Citrulline. N-Acetyl-L-citrulline + H2O <=> Acetate + L-Citrulline (R09107, EC 3.5.1.16). Catalysed by acetylornithine deacetylase: argE.
* Glycerone phosphate <=> D-Glyceraldehyde 3-phosphate. D-Glyceraldehyde 3-phosphate <=> Glycerone phosphate (R01015, EC 5.3.1.1). Catalysed by triosephosphate isomerase (TIM): tpiA (MSP5_000738).
* D-Glyceraldehyde 3-phosphate <=> 3-Phospho-D-glyceroyl phosphate. D-Glyceraldehyde 3-phosphate + Orthophosphate + NAD+ <=> 3-Phospho-D-glyceroyl phosphate + NADH + H+ (R01061, EC 1.2.1.12). Catalysed by glyceraldehyde 3-phosphate dehydrogenase (phosphorylating): gap (MSP5_002307).
* 2-Phospho-D-glycerate <=> Phosphoenolpyruvate. 2-Phospho-D-glycerate <=> Phosphoenolpyruvate + H2O (R00658, EC 4.2.1.11). Catalysed by enolase 1/2/3: eno (MSP5_002192).
* L-Methionine => S-Adenosyl-L-methionine. Orthophosphate + Diphosphate + S-Adenosyl-L-methionine <=> ATP + L-Methionine + H2O (R00177, EC 2.5.1.6). Catalysed by S-adenosylmethionine synthetase: metK (MSP5_000023).
* O-Phospho-L-homoserine => L-Threonine. O-Phospho-L-homoserine + H2O <=> L-Threonine + Orthophosphate (R01466, EC 4.2.3.1). Catalysed by threonine synthase: thrC (MSP5_002232).
* Phenylpyruvate => L-Phenylalanine. L-Phenylalanine + 2-Oxoglutarate <=> Phenylpyruvate + L-Glutamate (R00694, EC 2.6.1.1, 2.6.1.9). Catalysed by aspartate aminotransferase: MSP5_000576; histidinol-phosphate aminotransferase: hisC.
* 3-(4-Hydroxyphenyl)pyruvate => L-Tyrosine. L-Tyrosine + 2-Oxoglutarate <=> 3-(4-Hydroxyphenyl)pyruvate + L-Glutamate (R00734, EC 2.6.1.1, 2.6.1.9). Catalysed by aspartate aminotransferase: MSP5_000576; histidinol-phosphate aminotransferase: hisC.
* L-Serine => O-Acetyl-L-serine. L-Serine + Acetyl-CoA <=> O-Acetyl-L-serine + CoA (R00586, EC 2.3.1.30). Catalysed by serine O-acetyltransferase: cysE (MSP5_002731).
* 3-Methyl-2-oxobutanoic acid => alpha-Isopropylmalate. alpha-Isopropylmalate + CoA <=> Acetyl-CoA + 3-Methyl-2-oxobutanoic acid + H2O (R01213, EC 2.3.3.13). Catalysed by 2-isopropylmalate synthase: MSP5_002656.
* alpha-Isopropylmalate => (2R,3S)-3-Isopropylmalate. (2R,3S)-3-Isopropylmalate <=> alpha-Isopropylmalate (R10170, EC 4.2.1.33). Catalysed by 3-isopropylmalate/(R)-2-methylmalate dehydratase large subunit: leuC; 3-isopropylmalate/(R)-2-methylmalate dehydratase small subunit: leuD.
* (2R,3S)-3-Isopropylmalate => 4-Methyl-2-oxopentanoate. (2R,3S)-3-Isopropylmalate + NAD+ <=> 4-Methyl-2-oxopentanoate + CO2 + NADH + H+ (R10052, EC 1.1.1.85). Catalysed by 3-isopropylmalate dehydrogenase: leuB.
* L-Aspartate <=> Oxaloacetate. L-Aspartate + 2-Oxoglutarate <=> Oxaloacetate + L-Glutamate (R00355, EC 2.6.1.1). Catalysed by aspartate aminotransferase: MSP5_000576.
* L-Aspartate => L-Asparagine. ATP + L-Aspartate + L-Glutamine + H2O <=> AMP + Diphosphate + L-Asparagine + L-Glutamate (R00578, EC 6.3.5.4). Catalysed by asparagine synthase (glutamine-hydrolysing): asnB (MSP5_002374), asnB (MSP5_002377), asnB (MSP5_002381), asnB (MSP5_002391), asnB (MSP5_002525).
* L-Glutamate => L-Glutamine. ATP + L-Glutamate + Ammonia <=> ADP + Orthophosphate + L-Glutamine (R00253, EC 6.3.1.2). Catalysed by glutamine synthetase: glnA (MSP5_002421).
* L-Glutamine => L-Glutamate. 2 L-Glutamate + NADP+ <=> L-Glutamine + 2-Oxoglutarate + NADPH + H+ (R00114, EC 1.4.1.13). Catalysed by glutamate synthase (NADPH) large chain: gltB (MSP5_000814).
* (S)-1-Pyrroline-5-carboxylate => L-Proline. L-Proline + NAD+ <=> (S)-1-Pyrroline-5-carboxylate + NADH + H+ (R01248, EC 1.5.1.2). Catalysed by pyrroline-5-carboxylate reductase: proC.
* L-Phenylalanine => L-Tyrosine. Tetrahydrobiopterin + L-Phenylalanine + Oxygen <=> Dihydrobiopterin + L-Tyrosine + H2O (R01795, EC 1.14.16.1). Catalysed by phenylalanine-4-hydroxylase: phhA (MSP5_001828).
* L-Histidinol => L-Histidine. L-Histidinol + 2 NAD+ + H2O <=> L-Histidine + 2 NADH + 2 H+ (R01158, EC 1.1.1.23). Catalysed by histidinol dehydrogenase: hisD.

## Modules complete in this genome
* Valine/isoleucine biosynthesis, pyruvate => valine / 2-oxobutanoate => isoleucine (M00019)
* Cysteine biosynthesis, serine => cysteine (M00021)
* Tryptophan biosynthesis, chorismate => tryptophan (M00023)
* Histidine biosynthesis, PRPP => histidine (M00026)
* Ornithine biosynthesis, glutamate => ornithine (M00028)
* Citrate cycle, first carbon oxidation, oxaloacetate => 2-oxoglutarate (M00010)
* Glycolysis, core module involving three-carbon compounds (M00002)
* Proline biosynthesis, glutamate => proline (M00015)
* Lysine biosynthesis, succinyl-DAP pathway, aspartate => lysine (M00016)
* Isoleucine biosynthesis, threonine => 2-oxobutanoate => isoleucine (M00570)
* Leucine biosynthesis, 2-oxoisovalerate => 2-oxoisocaproate (M00432)
* Arginine biosynthesis, ornithine => arginine (M00844)
